Model Exported from COBRA Toolbox (hongzhonglu/yeast_GEM_multi_omics_analysis): Transport [c, p]
Organism: Saccharomyces cerevisiae S288C
27 reactions and 1 gene.

reaction | equation | compartment | EC | gene rule | PMID
4-hydroxy-2-oxoglutarate transport | 4-hydroxy-2-oxoglutarate (s_0282) ⇌ 4-hydroxy-2-oxoglutarate (s_0284) | cytoplasm | - | - | -
acetylcarnitine transport | O-acetylcarnitine (s_1237) → O-acetylcarnitine (s_1235) | cytoplasm | - | - | -
AKG transporter, peroxisome | 2-oxoglutarate (s_0180) ⇌ 2-oxoglutarate (s_0184) | cytoplasm | - | - | -
aspartate-glutamate transporter | L-aspartate (s_0973) + L-glutamate (s_0995) ⇌ L-aspartate (s_0976) + L-glutamate (s_0991) | cytoplasm | - | - | -
carnitine transport | (R)-carnitine (s_0021) → (R)-carnitine (s_0024) | cytoplasm | - | - | -
carnitine-acetylcarnitine carrier | (R)-carnitine (s_0021) + O-acetylcarnitine (s_1237) → (R)-carnitine (s_0024) + O-acetylcarnitine (s_1235) | cytoplasm | - | - | -
CO2 transport | CO2 (s_0456) ⇌ CO2 (s_0462) | cytoplasm | - | - | -
coenzyme A transport | CoA (s_0534) ⇌ CoA (s_0529) | cytoplasm | - | - | -
diphosphate transport | diphosphate (s_0633) ⇌ diphosphate (s_0638) | cytoplasm | - | - | -
fatty acid transport | palmitoleate (s_1293) ⇌ palmitoleate (s_1298) | cytoplasm | - | FAT1 | -
fatty acid transport | octanoate (s_1248) ⇌ octanoate (s_1253) | cytoplasm | - | - | -
glyoxylate transport | glyoxylate (s_0779) ⇌ glyoxylate (s_0781) | cytoplasm | - | - | -
H+ diffusion | H+ (s_0794) ⇌ H+ (s_0801) | cytoplasm | - | - | -
L-erythro-4-hydroxyglutamate transport | erythro-4-hydroxy-L-glutamic acid (s_0677) ⇌ erythro-4-hydroxy-L-glutamic acid (s_0679) | cytoplasm | - | - | -
NMN transport | NMN (s_1224) ⇌ NMN (s_1228) | cytoplasm | - | - | -
O2 transport | oxygen (s_1275) ⇌ oxygen (s_1279) | cytoplasm | - | - | -
oxidized thioredoxin transport | TRX1 disulphide (s_1620) ⇌ TRX1 disulphide (s_1623) | cytoplasm | - | - | -
reduced thioredoxin transport | TRX1 (s_1616) ⇌ TRX1 (s_1619) | cytoplasm | - | - | -
tyrosine transport | L-tyrosine (s_1051) ⇌ L-tyrosine (s_1054) | cytoplasm | - | - | -
water diffusion | H2O (s_0803) ⇌ H2O (s_0809) | cytoplasm | - | - | -
butyrate (n-C4:0) transport, cytoplasm-peroxisome | butyrate (s_2828) ⇌ butyrate (s_2882) | cytoplasm | - | - | -
hexanoate (n-C6:0) transport, cytoplasm-peroxisome | hexanoate (s_2829) ⇌ hexanoate (s_2883) | cytoplasm | - | - | -
3-(4-hydroxyphenyl)pyruvate transport | 3-(4-hydroxyphenyl)pyruvate (s_0204) + H+ (s_0794) ⇌ 3-(4-hydroxyphenyl)pyruvate (s_0206) + H+ (s_0801) | cytoplasm | - | - | -
propionate transport, cytosol | propionate (s_4251) ⇌ propionate (s_4250) | cytoplasm | - | - | -
citrate/isocitrate antiport | citrate (s_0522) + isocitrate (s_0942) ⇌ citrate (s_0525) + isocitrate (s_0940) | cytoplasm | - | - | -
citrate/malate antiport | (S)-malate (s_0066) + citrate (s_0525) ⇌ (S)-malate (s_0069) + citrate (s_0522) | cytoplasm | - | - | -
malate/oxaloacetate shuttle | (S)-malate (s_0069) + oxaloacetate (s_1271) ⇌ (S)-malate (s_0066) + oxaloacetate (s_1274) | cytoplasm | - | - | -